Methionine Metabolism in Providencia stuartii MRSN 2154
Subsystem of EMBL GEMs Providencia stuartii MRSN 2154, a genome-scale metabolic model of Providencia stuartii MRSN 2154. It holds 18 reactions and 17 genes.
The model file names no subsystems; reactions are grouped by the subsystem or pathway that their identifiers have in BiGG, VMH, KEGG or MetaCyc, so a group may be only a fragment of its pathway.

reaction | equation | compartment | EC | gene rule | PMID
AHCi: Adenosylhomocysteinase | S-Adenosyl-L-homocysteine + H2O <-> Adenosine + L-Homocysteine | cytosol | 3.3.1.1 | VQ573_RS10320 [WP_004919812_1] | -
CYSTS: Cystathionine beta synthase | L-Homocysteine + L-Serine -> L-Cystathionine + H2O | cytosol | 4.2.1.22 | VQ573_RS00155 [WP_004924012_1] | -
CYSTL: Cystathionine b-lyase | L-Cystathionine + H2O -> L-Homocysteine + Ammonium + Pyruvate | cytosol | 4.4.1.8 | metC [WP_014656794_1] | -
METS: Methionine synthase | 5-Methyltetrahydrofolate + L-Homocysteine -> H+ + L-Methionine + 5,6,7,8-Tetrahydrofolate | cytosol | 2.1.1.13 | metE [WP_014656863_1] or metH [WP_040133413_1] | -
METAT: Methionine adenosyltransferase | ATP + H2O + L-Methionine -> S-Adenosyl-L-methionine + Phosphate + Diphosphate | cytosol | 2.5.1.6 | metK [WP_004921998_1] | -
METGL: Methionine g lyase | H2O + L-Methionine -> 2-Oxobutanoate + Ammonium + Methanethiol | cytosol | 4.4.1.11 | VQ573_RS04780 [WP_014656644_1] | -
METOX1s: Methionine oxidation (spontaneous) | Hydrogen peroxide + L-Methionine -> H2O + L-Methionine Sulfoxide | cytosol | - | none (spontaneous) | -
METSOXR1: L-methionine-S-oxide reductase | L-Methionine Sulfoxide + Reduced thioredoxin -> H2O + L-Methionine + Oxidized thioredoxin | cytosol | 1.8.4.14 | (trxA [WP_004915462_1] and msrA [WP_014657317_1]) or (VQ573_RS05605 [WP_014656541_1] and msrA [WP_014657317_1]) | -
METOX2s: Methionine oxidation 2 (spontaneous) | Hydrogen peroxide + L-Methionine -> H2O + L-methionine-R-sulfoxide | cytosol | - | none (spontaneous) | -
METSOXR2: L-methionine-R-sulfoxide reductase | L-methionine-R-sulfoxide + Reduced thioredoxin -> H2O + L-Methionine + Oxidized thioredoxin | cytosol | 1.8.4.14 | (trxA [WP_004915462_1] and msrB [WP_004920330_1]) or (msrB [WP_004920330_1] and VQ573_RS05605 [WP_014656541_1]) | -
METS_1: METS | 5-Methyltetrahydrofolate + L-Homocysteine -> L-Methionine + 5,6,7,8-Tetrahydrofolate | cytosol | 2.1.1.13 | metE [WP_014656863_1] or metH [WP_040133413_1] | -
AHCYSNS: S-adenosylhomocysteine nucleosidase | S-Adenosyl-L-homocysteine + H2O -> Adenine + S-Ribosyl-L-homocysteine | cytosol | 3.2.2.9 | mtnN [WP_004922501_1] or WP_014656566.1 | -
RHCCE: S-ribosylhomocysteine cleavage enzyme | S-Ribosyl-L-homocysteine -> 4,5-dihydroxy-2,3-pentanedione + L-Homocysteine | cytosol | 4.4.1.21 | luxS [WP_014656655_1] | -
DHPTDCs: 4,5-dihydroxy-2,3-pentanedione cyclization (spontaneous) | 4,5-dihydroxy-2,3-pentanedione -> H2O + 4-hydroxy-5-methyl-3(2H)-furanone | cytosol | - | none (spontaneous) | -
HSERTA: Homoserine O trans acetylase | Acetyl-CoA + L-Homoserine <-> CoA + O Acetyl L homoserine | cytosol | 2.3.1.31 | - | -
AHSERL2: O acetylhomoserine  thiol  lyase | Hydrogen sulfide + O Acetyl L homoserine -> Acetate + H+ + L-Homocysteine | cytosol | 2.5.1.49 | VQ573_RS02275 [WP_004925996_1] | -
HSST: Homoserine O-succinyltransferase | L-Homoserine + Succinyl-CoA -> CoA + O-Succinyl-L-homoserine | cytosol | 2.3.1.46 | metA [WP_014656942_1] | -
SHSL1: O-succinylhomoserine lyase (L-cysteine) | L-Cysteine + O-Succinyl-L-homoserine -> L-Cystathionine + H+ + Succinate | cytosol | 2.5.1.48 | metB [WP_014657255_1] | -

Genes: VQ573_RS10320, mtnN, WP_014656566.1, VQ573_RS02275, metC, VQ573_RS00155, metA, metK, VQ573_RS04780, metE, metH, trxA, msrA, VQ573_RS05605, msrB, luxS, metB